Lactobacillus gasseri strain AL3 (Tjmoutinho/Lactobacillus): Sphingolipid metabolism
Organism: Lactobacillus gasseri
4 reactions and 4 genes.
The model file names no subsystems; reactions are grouped by the subsystem or pathway that their identifiers have in BiGG, VMH, KEGG or MetaCyc, so a group may be only a fragment of its pathway.

1. beta-D-Galactosyl-1,4-beta-D-glucosylceramide galactohydrolase, EC 3.2.1.23
   H2O + LacCer <-> Galactose + Glucocerebroside  (cytosol)
   Genes: 1596__SBML_DOT3SBML_DOT__peg_._687 or 1596__SBML_DOT3SBML_DOT__peg_._996

2. beta-D-Galactosyl-1,4-beta-D-glucosylceramide galactohydrolase, EC 3.2.1.23
   H2O + LacCer <-> beta D-Galactose + Glucocerebroside  (cytosol)
   Genes: 1596__SBML_DOT3SBML_DOT__peg_._687 or 1596__SBML_DOT3SBML_DOT__peg_._996

3. Sphingomyelin cholinephosphohydrolase, EC 3.1.4.12
   H2O + Sphingomyelin <-> H+ + Ceramide + Phosphocholine  (cytosol)
   Genes: 1596__SBML_DOT3SBML_DOT__peg_._448

4. Acylneuraminyl hydrolase, EC 3.2.1.18
   Neu5Ac + Cerebroside <-> H2O + GM4  (cytosol)
   Genes: 1596__SBML_DOT3SBML_DOT__peg_._1602